# De Novo Triacylglycerol Biosynthesis TG(8:0/15:0/a-17:0) (SMP0102807, PW103847)

Organism: Mus musculus
Category: Metabolic

## Summary
A triglyceride (TG, triacylglycerol, TAG, or triacylglyceride) is an ester derived from glycerol and three fatty acids. Triglycerides are the main constituents of body fat in humans and other animals, as well as vegetable fat. They are also present in the blood to enable the bidirectional transference of adipose fat and blood glucose from the liver, and are a major component of human skin oils (Wikipedia). De novo biosynthesis of triglycerides is also known as the phosphatidic acid pathway, and it is mainly associated with the liver and adipose tissue. All membrane-localized enzymes are coloured dark green in the image. First, dihydroxyacetone phosphate (or glycerone phosphate) from glycolysis is used by the cytosolic enzyme glycerol-3-phosphate dehydrogenase [NAD(+)] to synthesize sn-glycerol 3-phosphate. Second, the mitochondrial outer membrane enzyme glycerol-3-phosphate acyltransferase esterifies an acyl-group to the sn-1 position of sn-glycerol 3-phosphate to form 1-acyl-sn-glycerol 3-phosphate (lysophosphatidic acid or LPA). The next three steps are localized to the endoplasmic reticulum membrane. The enzyme 1-acyl-sn-glycerol-3-phosphate acyltransferase converts LPA into phosphatidic acid (1,2-diacyl-sn-glycerol 3-phosphate) by esterifying an acyl-group to the sn-2 position of the glycerol backbone. Next, magnesium-dependent phosphatidate phosphatase catalyzes the conversion of phosphatidic acid into diacylglycerol. Last, the enzyme diacylglycerol O-acyltransferase synthesizes triacylglycerol from diacylglycerol and a fatty acyl-CoA.

## Proteins
Diacylglycerol O-acyltransferase 1 (Dgat1, Q9Z2A7); Glycerol-3-phosphate acyltransferase 1, mitochondrial (Gpam, Q61586); Phosphatidate phosphatase LPIN1 (Lpin1, Q91ZP3); 1-acyl-sn-glycerol-3-phosphate acyltransferase beta (Agpat2, Q8K3K7); Glycerol-3-phosphate dehydrogenase [NAD(+)], cytoplasmic (Gpd1, P13707)

## Metabolites
Anteisoheptadecanoyl-CoA; Coenzyme A; DG(8:0/15:0/0:0); Dihydroxyacetone phosphate; Glycerol 3-phosphate; Hydrogen Ion; LPA(8:0/0:0); NAD; NADH; Octanoyl-CoA; PA(8:0/15:0); Pentadecanoyl-CoA; Phosphate; TG(8:0/15:0/a-17:0); Water

## Reactions and transport
1. NADH + Dihydroxyacetone phosphate + Hydrogen Ion => NAD + Glycerol 3-phosphate; catalysed by Glycerol-3-phosphate dehydrogenase [NAD(+)], cytoplasmic (Gpd1)
2. Octanoyl-CoA + Glycerol 3-phosphate => Coenzyme A + LPA(8:0/0:0); catalysed by Glycerol-3-phosphate acyltransferase 1, mitochondrial (Gpam)
3. Transport: LPA(8:0/0:0) [Mitochondrial Outer Membrane] => LPA(8:0/0:0) [Endoplasmic Reticulum Membrane]
4. LPA(8:0/0:0) + Pentadecanoyl-CoA => Coenzyme A + PA(8:0/15:0); catalysed by 1-acyl-sn-glycerol-3-phosphate acyltransferase beta (Agpat2)
5. Water + PA(8:0/15:0) => DG(8:0/15:0/0:0) + Phosphate; catalysed by Phosphatidate phosphatase LPIN1 (Lpin1)
6. Anteisoheptadecanoyl-CoA + DG(8:0/15:0/0:0) => Coenzyme A + TG(8:0/15:0/a-17:0); catalysed by Diacylglycerol O-acyltransferase 1 (Dgat1)

## Linked pathways
Glycolysis via Dihydroxyacetone phosphate